Tyrosine Biosynthesis (PW300260)

Organism: Acinetobacter pittii ANC 4052
Category: Metabolic
Propagated by homology from PW000806

Summary
Tyrosine is one of the amino acid used in protein synthesis. The tyrosine biosynthesis pathways is connected with the chorismate biosynthesis pathway. Chorismate biosynthesis produce the chorismate, which can further be converted to prephenate by T-protein. Combined with cofactor, NAD, prephenate has been further converted to 4-Hydroxyphenylpyruvic acid by T-protein with generated NADH and carbon dioxide. Tyrosine aminotransferase catalyzes 4-Hydroxyphenylpyruvic acid to tyrosine, and also converts glutamic acid to oxoglutaric acid. Tyrosine will be further catalyzed into various molecules such as 2-iminoacetate, p-Cresol, 5'Deoxyadenosine and L-Methionine; or it will be exported from cell via the lysine exporter.